Streptomycin biosynthesis in Hallella bergensis DSM 17361
Subsystem of Prevotella_bergensis_DSM_17361_SEED_model (Waschina/gapseqEval), a genome-scale metabolic model of Hallella bergensis DSM 17361. It holds 5 reactions and 6 genes.
The model file names no subsystems; reactions are grouped by the subsystem or pathway that their identifiers have in BiGG, VMH, KEGG or MetaCyc, so a group may be only a fragment of its pathway.

1. dTTP:alpha-D-glucose-1-phosphate thymidylyltransferase (rxn01675_c0), EC 2.7.7.24
   Glucose-1-phosphate + TTP <=> PPi + dTDPglucose  (cytosol_0)
   Genes: fig|585502.3.peg.2392

2. dTDPglucose 4,6-hydro-lyase (rxn01997_c0), EC 4.2.1.46
   dTDPglucose => H2O + dTDP-4-oxo-6-deoxy-D-glucose  (cytosol_0)
   Genes: fig|585502.3.peg.1215

3. dTDP-4-dehydro-6-deoxy-D-glucose 3,5-epimerase (rxn02000_c0), EC 5.1.3.13
   dTDP-4-oxo-6-deoxy-D-glucose <=> dTDP-4-oxo-L-rhamnose  (cytosol_0)
   Genes: fig|585502.3.peg.84

4. dTDP-6-deoxy-L-mannose:NADP+ 4-oxidoreductase (rxn02003_c0), EC 1.1.1.133
   NADP + dTDP-rhamnose <=> NADPH + H+ + dTDP-4-oxo-L-rhamnose  (cytosol_0)
   Genes: fig|585502.3.peg.85 or fig|585502.3.peg.85

5. ATP:streptomycin 6-phosphotransferase (rxn01593_c0), EC 2.7.1.72
   ATP + Streptomycin <=> ADP + Streptomycin 6-phosphate  (cytosol_0)
   Genes: fig|585502.3.peg.477 or fig|585502.3.peg.476